One subsystem of Bacillus_thermoamylovorans (opencobra/cobratoolbox), a genome-scale metabolic model of Caldibacillus thermoamylovorans: 4 reactions and 6 genes.

1. mevalonate kinase (atp) cytosol
   ATP + (R)-mevalonate → proton + ADP + (R)-5-phosphonatomevalonate(3-)  (cytosol)
   Genes: g.239847.CDS.512 or (g.239847.CDS.3068 or g.239847.CDS.3135)

2. phosphomevalonate kinase, cytosol
   ATP + (R)-5-phosphonatomevalonate(3-) → ADP + (R)-5-Diphosphomevalonate  (cytosol)
   Genes: g.239847.CDS.274

3. diphosphomevalonate decarboxylase, cytosol
   ATP + (R)-5-Diphosphomevalonate → ADP + hydrogenphosphate + carbon dioxide + Isopentenyl diphosphate  (cytosol)
   Genes: g.239847.CDS.335

4. isopentenyl-diphosphate D-isomerase, EC 5.3.3.2
   Isopentenyl diphosphate ⇌ Dimethylallyl diphosphate  (cytosol)
   Genes: g.239847.CDS.190

Genes: g.239847.CDS.335, g.239847.CDS.190, g.239847.CDS.512, g.239847.CDS.3068, g.239847.CDS.3135, g.239847.CDS.274

Subsystem: Squalene and cholesterol synthesis